One subsystem of mergedModel (LewisLabUCSD/celegans_reconciliation), a genome-scale metabolic model of Caenorhabditis elegans: 21 reactions and 16 genes.

- Ubiquinol => Ubiquinone in the cytosol. oxidation of quinone, encoded by NA. GENE_LIST:
Equation: [c] : qh2 = q Closed in the default model.
- L-Ascorbate => in the cytosol. vitamin C demand, encoded by NA. GENE_LIST:
Equation: ascb-L[c] =
- 6,7-Dihydrobiopterin => in the cytosol. dihydrobiopterin demand, encoded by NA. GENE_LIST:
Equation: dhbpt[c] =
- 2 Urea + Trimethylamine N-oxide => in the cytosol. tmao and urea demand for osmotic balancing, encoded by NA. GENE_LIST:
Equation: tmao[c] + (2.0) urea[c] =
- cis-3,4-methylenedecanoyl coa => CoA in the mitochondrion. cyclopropane fatty acid demand, encoded by NA. GENE_LIST:
Equation: [m] : fa11c3coa = coa
- 3,5-Diiodo-L-tyrosine => in the cytosol. Diiodotyrosine demand, encoded by NA. GENE_LIST:
Equation: 35diotyr[c] =
- H+ + NADH + 2 Ferricytochrome b5 <=> NAD+ + 2 Ferrocytochrome b5 in the cytosol. NADH:ferricytochrome-b5 oxidoreductase, encoded by T05H4.4 or hpo-19. GENE_LIST: T05H4.4; hpo-19
Equation: [c] : nadh + h + (2) ficytb = nad + (2) focytb
- H+ + NADPH + 2 Ferricytochrome b5 <=> NADP+ + 2 Ferrocytochrome b5 in the cytosol. NADPH:ferricytochrome-b5 oxidoreductase, encoded by emb-8. GENE_LIST: emb-8
Equation: [c] : nadph + h + (2) ficytb = nadp + (2) focytb
- H+ + NADPH + Ubiquinone => NADP+ + Ubiquinol in the cytosol. NADPH2:quinone oxidoreductase, encoded by F39B2.3. GENE_LIST: F39B2.3
Equation: [c] : h + nadph + q = nadp + qh2
- H+ + NADPH + Hexadecenal => Hexadecanal + NADP+ in the cytosol. 2-alkenal reductase, encoded by unknown gene. GENE_LIST:
Equation: [c] : hxdcenal + nadph + h = hxdcal + nadp
- H2O + trihexosyl ceramide <=> D-Galactose + galactosyl glucosyl ceramide in the cytosol. Trihexosylceramide galactohydrolase, encoded by gana-1. GENE_LIST: gana-1
Equation: [c] : thcrm + h2o = gal + galgluside
- N-Acetyl-D-galactosamine + trihexosyl ceramide <=> H2O + globoside in the cytosol. Trihexosylceramide N-acetylhexosaminohydrolase, encoded by hex-1 or hex-2 or hex-3 or hex-4 or hex-5. GENE_LIST: hex-5; hex-4; hex-1; hex-3; hex-2
Equation: [c] : thcrm + acgal = gbside + h2o
- N-Acetyl-D-galactosamine + globoside <=> H2O + Forssman hapten in the cytosol. alpha-N-Acetyl-D-galactosaminide N-acetylgalactosaminohydrolase, encoded by gana-1. GENE_LIST: gana-1
Equation: [c] : gbside + acgal = forssman + h2o
- Forssman hapten => in the cytosol. Forssman hapten demand, encoded by NA. GENE_LIST:
Equation: forssman[c] =
- H2O + O2 + D-Alanine => Hydrogen peroxide + Pyruvate + Ammonium in the cytosol. D-alanine:oxygen oxidoreductase (deaminating), encoded by daao-1. GENE_LIST: daao-1
Equation: [c] : ala-D + h2o + o2 = h2o2 + nh4 + pyr
- H+ + NADH + O2 => Hydrogen peroxide + NAD+ in the cytosol. NADH:oxygen oxidoreductase, encoded by bli-3. GENE_LIST: bli-3
Equation: [c] : h + nadh + o2 = h2o2 + nad
- H2O + Inorganic triphosphate => Phosphate + Diphosphate + H+ in the mitochondrion. inorganic triphosphatase (mitochondrial), encoded by unknown gene. GENE_LIST:
Equation: [m] : h2o + pppi = h + pi + ppi
- Ubiquinone-8 => Ubiquinone in the mitochondrion. artificial quinone conversion (q8 to q pool), encoded by NA. GENE_LIST:
Equation: [m] : q8 = q
- Ubiquinone-9 => Ubiquinone in the mitochondrion. artificial quinone conversion (q9 to q pool), encoded by NA. GENE_LIST:
Equation: [m] : q9 = q
- Electron transfer flavoprotein reduced + Ubiquinone => Electron transfer flavoprotein oxidized + Ubiquinol in the mitochondrion. Electron-transferring-flavoprotein:ubiquinone oxidoreductase, encoded by let-721 and (etfa-1 and etfb-1). GENE_LIST: let-721; F23C8.5; F27D4.1
Equation: [m] : etfrd + q = etfox + qh2
- FADH2 + Electron transfer flavoprotein oxidized => FAD + Electron transfer flavoprotein reduced in the mitochondrion. electron transfer flavoprotein, encoded by NA. GENE_LIST:
Equation: [m] : etfox + fadh2 = etfrd + fad

Genes: NA, T05H4.4, hpo-19, F39B2.3, gana-1, hex-1, hex-2, hex-3, hex-4, hex-5, daao-1, bli-3, emb-8, let-721, etfa-1, etfb-1

Subsystem: Miscellaneous